A KEGG organism pathway
Organism: Empedobacter falsenii (Prokaryotes > Bacteria > Bacteroidota > Empedobacter)
Derived from the reference map by orthology, which does not show that the pathway is active here.
Only part of this genome's gene assignments is listed here. (part 2 of 2)

[Further reactions]
- 2-Methoxy-6-all-trans-polyprenyl-1,4-benzoquinol <=> 5-Methoxy-2-methyl-3-(all-trans-polyprenyl)benzene-1,4-diol. S-Adenosyl-L-methionine + 2-Methoxy-6-all-trans-polyprenyl-1,4-benzoquinol <=> S-Adenosyl-L-homocysteine + 5-Methoxy-2-methyl-3-(all-trans-polyprenyl)benzene-1,4-diol (R09737, EC 2.1.1.201). Catalysed by demethylmenaquinone methyltransferase / 2-methoxy-6-polyprenyl-1,4-benzoquinol methylase: ubiE.
- 3,4-Dihydroxy-L-phenylalanine <=> 4,5-seco-Dopa. 3,4-Dihydroxy-L-phenylalanine + Oxygen <=> 4,5-seco-Dopa (R08836, EC 1.13.11.-). Catalysed by 4,5-DOPA dioxygenase extradiol: ygiD (FH779_08425).
- D-Fructose 6-phosphate <=> D-Mannose 6-phosphate. D-Mannose 6-phosphate <=> D-Fructose 6-phosphate (R00772, EC 5.3.1.8). Catalysed by mannose-6-phosphate isomerase: FH779_00060.
- D-Mannose 6-phosphate <=> D-Mannose 1-phosphate (R01818, EC 5.4.2.8). Catalysed by phosphomannomutase: glmM (FH779_02050).
- D-Mannose 1-phosphate <=> GDP-mannose. GTP + D-Mannose 1-phosphate <=> Diphosphate + GDP-mannose (R00885, EC 2.7.7.13). Catalysed by mannose-1-phosphate guanylyltransferase: FH779_01185, FH779_17285.
- D-Glyceraldehyde 3-phosphate + Pyruvate <=> 1-Deoxy-D-xylulose 5-phosphate. Pyruvate + D-Glyceraldehyde 3-phosphate <=> 1-Deoxy-D-xylulose 5-phosphate + CO2 (R05636, EC 2.2.1.7). Catalysed by 1-deoxy-D-xylulose-5-phosphate synthase: FH779_00815.
- Indoleglycerol phosphate <=> Indole. Indoleglycerol phosphate <=> Indole + D-Glyceraldehyde 3-phosphate (R02340, EC 4.2.1.20). Catalysed by tryptophan synthase alpha chain: FH779_15610; tryptophan synthase beta chain: trpB.
- L-Methionine <=> S-Adenosyl-L-methionine. Orthophosphate + Diphosphate + S-Adenosyl-L-methionine <=> ATP + L-Methionine + H2O (R00177, EC 2.5.1.6). Catalysed by S-adenosylmethionine synthetase: FH779_10655.
- ADP-glucose <=> Amylose. ADP-glucose + Amylose <=> ADP + Amylose (R02421, EC 2.4.1.21). Catalysed by starch synthase: FH779_17225.
- alpha-Carotene <=> Zeinoxanthin. alpha-Carotene + 2 Reduced ferredoxin + H+ + Oxygen <=> Zeinoxanthin + 2 Oxidized ferredoxin + H2O (R07530, EC 1.14.15.24). Catalysed by beta-carotene 3-hydroxylase: FH779_06970.
- Canthaxanthin <=> Phoenicoxanthin. Canthaxanthin + 2 Reduced ferredoxin + H+ + Oxygen <=> Phoenicoxanthin + 2 Oxidized ferredoxin + H2O (R07568, EC 1.14.15.24). Catalysed by beta-carotene 3-hydroxylase: FH779_06970.
- Phoenicoxanthin <=> Astaxanthin. Phoenicoxanthin + 2 Reduced ferredoxin + H+ + Oxygen <=> Astaxanthin + 2 Oxidized ferredoxin + H2O (R07572, EC 1.14.15.24). Catalysed by beta-carotene 3-hydroxylase: FH779_06970.
- L-Arogenate <=> L-Phenylalanine. L-Arogenate <=> L-Phenylalanine + H2O + CO2 (R00691, EC 4.2.1.51). Catalysed by prephenate dehydratase: FH779_00725.
- trans,trans-Farnesyl diphosphate <=> di-trans,poly-cis-Undecaprenyl diphosphate. trans,trans-Farnesyl diphosphate + 8 Isopentenyl diphosphate <=> di-trans,poly-cis-Undecaprenyl diphosphate + 8 Diphosphate (R06447, EC 2.5.1.31). Catalysed by undecaprenyl diphosphate synthase: FH779_00325.
- trans,trans-Farnesyl diphosphate <=> all-trans-Octaprenyl diphosphate. trans,trans-Farnesyl diphosphate + 5 Isopentenyl diphosphate <=> all-trans-Octaprenyl diphosphate + 5 Diphosphate (R09248, EC 2.5.1.90). Catalysed by octaprenyl-diphosphate synthase: FH779_05930.
- Acyl-carrier protein + Malonyl-CoA <=> Malonyl-[acyl-carrier protein]. Malonyl-CoA + Acyl-carrier protein <=> CoA + Malonyl-[acyl-carrier protein] (R01626, EC 2.3.1.39). Catalysed by [acyl-carrier-protein] S-malonyltransferase: fabD (FH779_04785).
- Acetyl-CoA <=> Malonyl-CoA. ATP + Acetyl-CoA + HCO3- <=> ADP + Orthophosphate + Malonyl-CoA (R00742, EC 6.4.1.2). Catalysed by acetyl-CoA carboxylase, biotin carboxylase subunit: accC (FH779_12945); acetyl-CoA carboxylase carboxyl transferase subunit alpha: FH779_04350; acetyl-CoA carboxylase carboxyl transferase subunit beta: accD (FH779_13615); acetyl-CoA carboxylase biotin carboxyl carrier protein: accB (FH779_12940).
- Acetaldehyde <=> Acetate. Acetaldehyde + NAD+ + H2O <=> Acetate + NADH + H+ (R00710, EC 1.2.1.3). Catalysed by aldehyde dehydrogenase (NAD+): FH779_08560.
- Acetate <=> Acetyl-CoA. ATP + Acetate + CoA <=> AMP + Diphosphate + Acetyl-CoA (R00235, EC 6.2.1.1). Catalysed by acetyl-CoA synthetase: acs (FH779_12835).
- Propanoyl-CoA + Acetyl-CoA <=> 2-Methylacetoacetyl-CoA. Propanoyl-CoA + Acetyl-CoA <=> CoA + 2-Methylacetoacetyl-CoA (R00927, EC 2.3.1.16). Catalysed by acetyl-CoA acyltransferase: FH779_02870.
- cis-beta-D-Glucosyl-2-hydroxycinnamate <=> cis-2-Hydroxycinnamate. cis-beta-D-Glucosyl-2-hydroxycinnamate + H2O <=> cis-2-Hydroxycinnamate + D-Glucose (R04998, EC 3.2.1.21). Catalysed by beta-glucosidase: FH779_07720.
- Acetaldehyde <=> Acetate. Acetaldehyde + NADP+ + H2O <=> Acetate + NADPH + H+ (R00711, EC 1.2.1.-). Catalysed by aldehyde dehydrogenase: FH779_16585.
- Malonyl-CoA <=> Dodecanoyl-[acyl-carrier protein]. Malonyl-CoA + Acetyl-CoA <=> Dodecanoyl-[acyl-carrier protein] (R11671). Catalysed by 3-oxoacyl-[acyl-carrier protein] reductase: fabG (FH779_10670), fabG (FH779_11745); [acyl-carrier-protein] S-malonyltransferase: fabD.
- L-Aspartate <=> Oxaloacetate. L-Aspartate + 2-Oxoglutarate <=> Oxaloacetate + L-Glutamate (R00355, EC 2.6.1.1). Catalysed by aspartate aminotransferase: FH779_06055, FH779_14645.
- Oxaloacetate <=> Phosphoenolpyruvate. ATP + Oxaloacetate <=> ADP + Phosphoenolpyruvate + CO2 (R00341, EC 4.1.1.49). Catalysed by phosphoenolpyruvate carboxykinase (ATP): pckA (FH779_17255).
- Pyruvate <=> Phosphoenolpyruvate. ATP + Pyruvate <=> ADP + Phosphoenolpyruvate (R00200, EC 2.7.1.40). Catalysed by pyruvate kinase: pyk (FH779_17280).
- Pyruvate <=> Acetyl-CoA. Pyruvate + CoA + NAD+ <=> Acetyl-CoA + CO2 + NADH + H+ (R00209, EC 1.2.1.104). Catalysed by pyruvate dehydrogenase E1 component subunit alpha: pdhA (FH779_02465); pyruvate dehydrogenase E1 component subunit beta: FH779_00940; dihydrolipoyl dehydrogenase: lpdA; pyruvate dehydrogenase E2 component (dihydrolipoyllysine-residue acetyltransferase): FH779_02470.
- Sinapyl alcohol <=> Syringyl lignin (R03919, EC 1.11.1.21). Catalysed by catalase-peroxidase: katG (FH779_03685).
- L-Tyrosine <=> 3-(4-Hydroxyphenyl)pyruvate. L-Tyrosine + 2-Oxoglutarate <=> 3-(4-Hydroxyphenyl)pyruvate + L-Glutamate (R00734, EC 2.6.1.1, 2.6.1.9). Catalysed by aspartate aminotransferase: FH779_06055, FH779_14645; histidinol-phosphate aminotransferase: hisC.
- Coniferyl alcohol <=> Guaiacyl lignin (R02596, EC 1.11.1.21). Catalysed by catalase-peroxidase: katG.
- 4-Coumaryl alcohol <=> p-Hydroxyphenyl lignin (R04007, EC 1.11.1.21). Catalysed by catalase-peroxidase: katG.
- Dimethylallyl diphosphate <=> tRNA containing 6-isopentenyladenosine. Dimethylallyl diphosphate + tRNA adenine <=> Diphosphate + tRNA containing 6-isopentenyladenosine (R01122, EC 2.5.1.75). Catalysed by tRNA dimethylallyltransferase: miaA (FH779_09060).
- Menaquinone <=> Menaquinol. Menaquinone + H+ + NADH <=> Menaquinol + NAD+ (R02964, EC 1.6.5.2). Catalysed by NAD(P)H dehydrogenase (quinone): FH779_05575; NAD(P)H dehydrogenase (quinone): FH779_06450.
- Phylloquinol <=> Phylloquinone. Phylloquinone + NADH + H+ <=> Phylloquinol + NAD+ (R03816, EC 1.6.5.2). Catalysed by NAD(P)H dehydrogenase (quinone): FH779_05575; NAD(P)H dehydrogenase (quinone): FH779_06450.
- 2-Oxoglutarate <=> Succinyl-CoA. 2-Oxoglutarate + CoA + NAD+ <=> Succinyl-CoA + CO2 + NADH + H+ (R08549, EC 1.2.1.105). Catalysed by 2-oxoglutarate dehydrogenase E1 component: FH779_04210; dihydrolipoyl dehydrogenase: lpdA; 2-oxoglutarate dehydrogenase E2 component (dihydrolipoamide succinyltransferase): FH779_01605, odhB (FH779_04215), FH779_08170.
- N-Acetyl-L-glutamate <=> N-Acetyl-L-glutamate 5-phosphate. ATP + N-Acetyl-L-glutamate <=> ADP + N-Acetyl-L-glutamate 5-phosphate (R02649, EC 2.7.2.8). Catalysed by acetylglutamate kinase: argB (FH779_02635).
- Uroporphyrinogen I <=> Coproporphyrinogen I. Uroporphyrinogen I <=> Coproporphyrinogen I + 4 CO2 (R04972, EC 4.1.1.37). Catalysed by uroporphyrinogen decarboxylase: hemE.
- 3-Phospho-D-glycerate <=> 3-Phospho-D-glyceroyl phosphate. ATP + 3-Phospho-D-glycerate <=> ADP + 3-Phospho-D-glyceroyl phosphate (R01512, EC 2.7.2.3). Catalysed by phosphoglycerate kinase: FH779_16915.
- 3-Phospho-D-glycerate <=> 3-Phosphonooxypyruvate. 3-Phospho-D-glycerate + NAD+ <=> 3-Phosphonooxypyruvate + NADH + H+ (R01513, EC 1.1.1.95). Catalysed by D-3-phosphoglycerate dehydrogenase / 2-oxoglutarate reductase: FH779_04060, FH779_16980.
- L-Serine <=> Pyruvate. L-Serine <=> Pyruvate + Ammonia (R00220, EC 4.3.1.17, 4.3.1.19). Catalysed by L-serine dehydratase: FH779_06025; threonine dehydratase: ilvA (FH779_16405).
- O-Phospho-L-serine <=> 3-Phosphonooxypyruvate. O-Phospho-L-serine + 2-Oxoglutarate <=> 3-Phosphonooxypyruvate + L-Glutamate (R04173, EC 2.6.1.52). Catalysed by phosphoserine aminotransferase: serC (FH779_04055).
- L-Serine <=> L-Cysteine. L-Serine + Hydrogen sulfide <=> L-Cysteine + H2O (R00891, EC 4.2.1.22). Catalysed by cystathionine beta-synthase: FH779_04045, FH779_12460.
- L-Serine <=> L-Cystathionine. L-Serine + L-Homocysteine <=> L-Cystathionine + H2O (R01290, EC 4.2.1.22). Catalysed by cystathionine beta-synthase: FH779_04045, FH779_12460.
- L-Cystathionine <=> L-Homocysteine. L-Cystathionine + H2O <=> L-Homocysteine + Ammonia + Pyruvate (R01286, EC 4.4.1.13). Catalysed by cysteine-S-conjugate beta-lyase: FH779_00890.
- L-Homocysteine <=> L-Methionine. 5-Methyltetrahydrofolate + L-Homocysteine <=> Tetrahydrofolate + L-Methionine (R00946, EC 2.1.1.13). Catalysed by 5-methyltetrahydrofolate--homocysteine methyltransferase: metH (FH779_08500), FH779_08505.
- 2-(2'-Methylthio)ethylmalic acid <=> 3-(2'-Methylthio)ethylmalic acid (R08620, EC 4.2.1.170). Catalysed by 3-isopropylmalate/(R)-2-methylmalate dehydratase large subunit: leuC.
- 2-Oxo-5-methylthiopentanoic acid <=> Homomethionine. 2-Oxo-5-methylthiopentanoic acid + L-Amino acid <=> Homomethionine + 2-Oxo acid (R08622, EC 2.6.1.-). Catalysed by branched-chain amino acid aminotransferase: FH779_02555, FH779_09445.
- L-Homocysteine <=> L-Methionine. 5-Methyltetrahydropteroyltri-L-glutamate + L-Homocysteine <=> Tetrahydropteroyltri-L-glutamate + L-Methionine (R04405, EC 2.1.1.14). Catalysed by 5-methyltetrahydropteroyltriglutamate--homocysteine methyltransferase: metE (FH779_16695).
- 2-Phospho-D-glycerate <=> Phosphoenolpyruvate. 2-Phospho-D-glycerate <=> Phosphoenolpyruvate + H2O (R00658, EC 4.2.1.11). Catalysed by enolase 1/2/3: FH779_02980.
- 2-Phospho-D-glycerate <=> 3-Phospho-D-glycerate (R01518, EC 5.4.2.12). Catalysed by 2,3-bisphosphoglycerate-independent phosphoglycerate mutase: FH779_14570.
- Ammonia <=> L-Glutamine. L-Glutamine + H2O <=> L-Glutamate + Ammonia (R00256, EC 3.5.1.2, 6.3.5.5). Catalysed by glutaminase: glsA (FH779_08290), FH779_16015; carbamoyl-phosphate synthase large subunit: FH779_01745, carB, FH779_17405; carbamoyl-phosphate synthase small subunit: carA.
- L-Proline <=> (S)-1-Pyrroline-5-carboxylate. L-Proline + NAD+ <=> (S)-1-Pyrroline-5-carboxylate + NADH + H+ (R01248, EC 1.5.1.2). Catalysed by pyrroline-5-carboxylate reductase: proC (FH779_13415).
- L-Proline <=> (S)-1-Pyrroline-5-carboxylate. L-Proline + NADP+ <=> (S)-1-Pyrroline-5-carboxylate + NADPH + H+ (R01251, EC 1.5.1.2). Catalysed by pyrroline-5-carboxylate reductase: proC.
- L-Proline <=> (S)-1-Pyrroline-5-carboxylate. L-Proline + Quinone <=> (S)-1-Pyrroline-5-carboxylate + Hydroquinone (R01253, EC 1.5.5.2). Catalysed by proline dehydrogenase: FH779_04640.
- Links D-Glyceraldehyde and D-Glycerate. D-Glyceraldehyde + NAD+ + H2O <=> D-Glycerate + NADH + H+ (R01752, EC 1.2.1.3). Catalysed by aldehyde dehydrogenase (NAD+): FH779_08560.
- CDP-diacylglycerol <=> Phosphatidylserine. CDP-diacylglycerol + L-Serine <=> CMP + Phosphatidylserine (R01800, EC 2.7.8.8). Catalysed by CDP-diacylglycerol---serine O-phosphatidyltransferase: FH779_08955.
- Phosphatidylserine <=> Phosphatidylethanolamine. Phosphatidylserine <=> Phosphatidylethanolamine + CO2 (R02055, EC 4.1.1.65). Catalysed by phosphatidylserine decarboxylase: FH779_13390.
- Phosphatidate <=> CDP-diacylglycerol. CTP + Phosphatidate <=> Diphosphate + CDP-diacylglycerol (R01799, EC 2.7.7.41). Catalysed by phosphatidate cytidylyltransferase: FH779_13385.
- Phosphatidate <=> 1-Acyl-sn-glycerol 3-phosphate. Phosphatidate + CoA <=> 1-Acyl-sn-glycerol 3-phosphate + Acyl-CoA (R02241, EC 2.3.1.51). Catalysed by 1-acyl-sn-glycerol-3-phosphate acyltransferase: FH779_00155, FH779_05870.
- 1,2-Diacyl-sn-glycerol <=> Phosphatidate. ATP + 1,2-Diacyl-sn-glycerol <=> ADP + Phosphatidate (R02240, EC 2.7.1.107). Catalysed by diacylglycerol kinase (ATP): FH779_12065, FH779_16975.
- ADP <=> ATP. ATP + NDP <=> ADP + Nucleoside triphosphate (R00331, EC 2.7.4.6). Catalysed by nucleoside-diphosphate kinase: FH779_01230.
- L-Ornithine <=> L-Glutamate 5-semialdehyde. L-Ornithine + 2-Oxoglutarate <=> L-Glutamate 5-semialdehyde + L-Glutamate (R00667, EC 2.6.1.13). Catalysed by ornithine--oxo-acid transaminase: rocD (FH779_09415).
- N-Acetyl-L-glutamate 5-semialdehyde <=> N-Acetyl-L-glutamate 5-phosphate. N-Acetyl-L-glutamate 5-semialdehyde + Orthophosphate + NADP+ <=> N-Acetyl-L-glutamate 5-phosphate + NADPH + H+ (R03443, EC 1.2.1.38). Catalysed by N-acetyl-gamma-glutamyl-phosphate reductase: FH779_02655.
- sn-Glycerol 3-phosphate <=> Glycerone phosphate. sn-Glycerol 3-phosphate + NAD+ <=> Glycerone phosphate + NADH + H+ (R00842, EC 1.1.1.94). Catalysed by glycerol-3-phosphate dehydrogenase (NAD(P)+): FH779_00220.
- sn-Glycerol 3-phosphate <=> Glycerone phosphate. sn-Glycerol 3-phosphate + NADP+ <=> Glycerone phosphate + NADPH + H+ (R00844, EC 1.1.1.94). Catalysed by glycerol-3-phosphate dehydrogenase (NAD(P)+): FH779_00220.
- D-Ribulose 5-phosphate <=> D-Xylulose 5-phosphate (R01529, EC 5.1.3.1). Catalysed by ribulose-phosphate 3-epimerase: FH779_14860.
- 2-Polyprenyl-6-methoxy-1,4-benzoquinone <=> 2-Polyprenyl-3-methyl-6-methoxy-1,4-benzoquinone. 2-Polyprenyl-6-methoxy-1,4-benzoquinone + S-Adenosyl-L-methionine <=> 2-Polyprenyl-3-methyl-6-methoxy-1,4-benzoquinone + S-Adenosyl-L-homocysteine (R08774). Catalysed by demethylmenaquinone methyltransferase / 2-methoxy-6-polyprenyl-1,4-benzoquinol methylase: ubiE.
- D-Fructose 6-phosphate <=> D-Fructose 1,6-bisphosphate. ATP + D-Fructose 6-phosphate <=> ADP + D-Fructose 1,6-bisphosphate (R00756, EC 2.7.1.11). Catalysed by 6-phosphofructokinase 1: pfkA (FH779_06115).
- D-Fructose 1,6-bisphosphate <=> Glycerone phosphate + D-Glyceraldehyde 3-phosphate (R01068, EC 4.1.2.13). Catalysed by fructose-bisphosphate aldolase, class II: fbaA (FH779_13610).
- D-Glyceraldehyde 3-phosphate <=> Glycerone phosphate (R01015, EC 5.3.1.1). Catalysed by triosephosphate isomerase (TIM): FH779_02590.
- D-Glyceraldehyde 3-phosphate <=> 3-Phospho-D-glyceroyl phosphate. D-Glyceraldehyde 3-phosphate + Orthophosphate + NAD+ <=> 3-Phospho-D-glyceroyl phosphate + NADH + H+ (R01061, EC 1.2.1.12). Catalysed by glyceraldehyde 3-phosphate dehydrogenase (phosphorylating): gap (FH779_06110), FH779_12235.
- D-Glyceraldehyde 3-phosphate + D-Fructose 6-phosphate <=> D-Erythrose 4-phosphate + D-Xylulose 5-phosphate. D-Fructose 6-phosphate + D-Glyceraldehyde 3-phosphate <=> D-Erythrose 4-phosphate + D-Xylulose 5-phosphate (R01067, EC 2.2.1.1). Catalysed by transketolase: FH779_13425, FH779_13440.
- D-Glyceraldehyde 3-phosphate + Sedoheptulose 7-phosphate <=> D-Xylulose 5-phosphate + D-Ribose 5-phosphate. Sedoheptulose 7-phosphate + D-Glyceraldehyde 3-phosphate <=> D-Ribose 5-phosphate + D-Xylulose 5-phosphate (R01641, EC 2.2.1.1). Catalysed by transketolase: FH779_13425, FH779_13440.
- D-Ribose 5-phosphate <=> 5-Phospho-alpha-D-ribose 1-diphosphate. ATP + D-Ribose 5-phosphate <=> AMP + 5-Phospho-alpha-D-ribose 1-diphosphate (R01049, EC 2.7.6.1). Catalysed by ribose-phosphate pyrophosphokinase: FH779_16485.
- D-Ribose 5-phosphate <=> D-Ribulose 5-phosphate (R01056, EC 5.3.1.6). Catalysed by ribose 5-phosphate isomerase B: rpiB (FH779_16920).
- D-Glyceraldehyde 3-phosphate + Sedoheptulose 7-phosphate <=> D-Erythrose 4-phosphate + D-Fructose 6-phosphate. Sedoheptulose 7-phosphate + D-Glyceraldehyde 3-phosphate <=> D-Erythrose 4-phosphate + D-Fructose 6-phosphate (R08575, EC 2.2.1.2). Catalysed by transaldolase: fsa (FH779_10085).
- D-Fructose 6-phosphate <=> D-Fructose 1,6-bisphosphate. D-Fructose 1,6-bisphosphate + H2O <=> D-Fructose 6-phosphate + Orthophosphate (R00762, EC 3.1.3.11). Catalysed by fructose-1,6-bisphosphatase I: FH779_00575.
- 2-Oxoadipate <=> Glutaryl-CoA. 2-Oxoadipate + CoA + NAD+ <=> Glutaryl-CoA + CO2 + NADH + H+ (R01933, EC 1.2.1.-). Catalysed by dihydrolipoyl dehydrogenase: lpdA; 2-oxoglutarate dehydrogenase E2 component (dihydrolipoamide succinyltransferase): FH779_01605, odhB, FH779_08170.
- Glutaryl-CoA <=> Crotonoyl-CoA. Glutaryl-CoA + Electron-transferring flavoprotein <=> Crotonoyl-CoA + Reduced electron-transferring flavoprotein + CO2 (R02488, EC 1.3.8.6). Catalysed by glutaryl-CoA dehydrogenase: FH779_05295, FH779_10455.
- Chlortetracycline <=> 11a-Hydroxy-7-chlortetracycline. Chlortetracycline + NADPH + H+ + Oxygen <=> 11a-Hydroxy-7-chlortetracycline + NADP+ + H2O (R11526, EC 1.14.13.231). Catalysed by tetracycline 11a-monooxygenase, tetracycline resistance protein: tet(X) (FH779_17525).
- Indole <=> L-Tryptophan. L-Serine + Indole <=> L-Tryptophan + H2O (R00674, EC 4.2.1.20). Catalysed by tryptophan synthase alpha chain: FH779_15610; tryptophan synthase beta chain: trpB.
- L-Arginine <=> Agmatine. L-Arginine <=> Agmatine + CO2 (R00566, EC 4.1.1.19). Catalysed by arginine decarboxylase: FH779_09310.
- Agmatine <=> N-Carbamoylputrescine. Agmatine + H2O <=> N-Carbamoylputrescine + Ammonia (R01416, EC 3.5.3.12). Catalysed by agmatine deiminase: FH779_05290.
- Prephenate <=> 3-(4-Hydroxyphenyl)pyruvate. Prephenate + NAD+ <=> 3-(4-Hydroxyphenyl)pyruvate + CO2 + NADH + H+ (R01728, EC 1.3.1.12). Catalysed by prephenate dehydrogenase: FH779_00735.
- Isocitrate <=> Oxalosuccinate. Isocitrate + NADP+ <=> Oxalosuccinate + NADPH + H+ (R01899, EC 1.1.1.42). Catalysed by isocitrate dehydrogenase: FH779_01135.
- Oxalosuccinate <=> 2-Oxoglutarate. Oxalosuccinate <=> 2-Oxoglutarate + CO2 (R00268, EC 1.1.1.42). Catalysed by isocitrate dehydrogenase: FH779_01135.
- (S)-Malate <=> Oxaloacetate. (S)-Malate + Quinone <=> Oxaloacetate + Hydroquinone (R00361, EC 1.1.5.4). Catalysed by malate dehydrogenase (quinone): mqo (FH779_13995).
- (S)-Malate <=> Fumarate. (S)-Malate <=> Fumarate + H2O (R01082, EC 4.2.1.2). Catalysed by fumarate hydratase, class II: fumC (FH779_08890).
- D-Glucose 1-phosphate <=> alpha-D-Glucose 6-phosphate (R00959, EC 5.4.2.2). Catalysed by phosphoglucomutase: FH779_02110.
- alpha-D-Glucose 6-phosphate <=> beta-D-Glucose 6-phosphate (R02739, EC 5.3.1.9). Catalysed by glucose-6-phosphate isomerase: FH779_00165.
- alpha-D-Glucose 6-phosphate <=> beta-D-Fructose 6-phosphate (R02740, EC 5.3.1.9). Catalysed by glucose-6-phosphate isomerase: FH779_00165.
- alpha-D-Glucose 6-phosphate <=> D-Fructose 6-phosphate (R13199, EC 5.3.1.9). Catalysed by glucose-6-phosphate isomerase: FH779_00165.
- D-Glucose 1-phosphate <=> D-Glucose 6-phosphate (R08639, EC 5.4.2.2). Catalysed by phosphoglucomutase: FH779_02110.
- D-Glucose 6-phosphate <=> D-Fructose 6-phosphate (R00771, EC 5.3.1.9). Catalysed by glucose-6-phosphate isomerase: FH779_00165.
- Starch <=> Maltose + Dextrin. Starch <=> Dextrin + Maltose (R02112, EC 3.2.1.1). Catalysed by alpha-amylase: FH779_01430.
- Maltodextrin <=> Maltose. Maltodextrin + H2O <=> Maltose (R11262, EC 3.2.1.1). Catalysed by alpha-amylase: FH779_01430.
- L-Homoserine <=> O-Succinyl-L-homoserine. Succinyl-CoA + L-Homoserine <=> CoA + O-Succinyl-L-homoserine (R01777, EC 2.3.1.46). Catalysed by homoserine O-acetyltransferase/O-succinyltransferase: metX (FH779_16760).
- Succinate <=> Succinyl-CoA. ATP + Succinate + CoA <=> ADP + Orthophosphate + Succinyl-CoA (R00405, EC 6.2.1.5). Catalysed by succinyl-CoA synthetase alpha subunit: sucD (FH779_03855); succinyl-CoA synthetase beta subunit: sucC (FH779_01905).
- Succinate <=> Fumarate. Quinone + Succinate <=> Hydroquinone + Fumarate (R02164, EC 1.3.5.1). Catalysed by succinate dehydrogenase flavoprotein subunit: FH779_10950; succinate dehydrogenase iron-sulfur subunit: FH779_10945.
- Succinate <=> Succinyl-CoA. Succinyl-CoA + Acetate <=> Acetyl-CoA + Succinate (R10343, EC 2.8.3.18). Catalysed by succinyl-CoA:acetate CoA-transferase: FH779_04155.
- L-Threonine <=> Glycine. L-Threonine <=> Glycine + Acetaldehyde (R00751, EC 4.1.2.48). Catalysed by threonine aldolase: FH779_14685.
- L-Threonine <=> 2-Oxobutanoate. L-Threonine <=> 2-Oxobutanoate + Ammonia (R00996, EC 4.3.1.19). Catalysed by threonine dehydratase: ilvA.
- Links Echinenone and 3'-Hydroxyechinenone. Echinenone + 2 Reduced ferredoxin + H+ + Oxygen <=> 3'-Hydroxyechinenone + 2 Oxidized ferredoxin + H2O (R07561, EC 1.14.15.24). Catalysed by beta-carotene 3-hydroxylase: FH779_06970.
- Links 3'-Hydroxyechinenone and Adonixanthin. 3'-Hydroxyechinenone + 2 Reduced ferredoxin + H+ + Oxygen <=> Adonixanthin + 2 Oxidized ferredoxin + H2O (R07569, EC 1.14.15.24). Catalysed by beta-carotene 3-hydroxylase: FH779_06970.
- Echinenone <=> 3-Hydroxyechinenone. Echinenone + 2 Reduced ferredoxin + H+ + Oxygen <=> 3-Hydroxyechinenone + 2 Oxidized ferredoxin + H2O (R07562, EC 1.14.15.24). Catalysed by beta-carotene 3-hydroxylase: FH779_06970.
- 3-Hydroxyechinenone <=> Adonixanthin. 3-Hydroxyechinenone + 2 Reduced ferredoxin + H+ + Oxygen <=> Adonixanthin + 2 Oxidized ferredoxin + H2O (R07570, EC 1.14.15.24). Catalysed by beta-carotene 3-hydroxylase: FH779_06970.
- Fe-coproporphyrin III <=> Coproporphyrin III. Fe-coproporphyrin III + 2 H+ <=> Coproporphyrin III + Fe2+ (R11329, EC 4.99.1.9). Catalysed by protoporphyrin/coproporphyrin ferrochelatase: FH779_12775.
- Aminofructose 6-phosphate <=> Iminoerythrose 4-phosphate. Aminofructose 6-phosphate + D-Ribose 5-phosphate <=> Iminoerythrose 4-phosphate + Sedoheptulose 7-phosphate (R06590, EC 2.2.1.1). Catalysed by transketolase: FH779_13425, FH779_13440.
- IMP <=> 1-(5'-Phosphoribosyl)-5-formamido-4-imidazolecarboxamide. IMP + H2O <=> 1-(5'-Phosphoribosyl)-5-formamido-4-imidazolecarboxamide (R01127, EC 3.5.4.10). Catalysed by phosphoribosylaminoimidazolecarboxamide formyltransferase / IMP cyclohydrolase: purH (FH779_11980).
- IMP <=> Xanthosine 5'-phosphate. IMP + NAD+ + H2O <=> Xanthosine 5'-phosphate + NADH + H+ (R01130, EC 1.1.1.205). Catalysed by IMP dehydrogenase: guaB (FH779_13175).
- Xanthosine 5'-phosphate <=> Xanthine. Xanthosine 5'-phosphate + Diphosphate <=> Xanthine + 5-Phospho-alpha-D-ribose 1-diphosphate (R02142, EC 2.4.2.22). Catalysed by xanthine phosphoribosyltransferase: xpt (FH779_04285).
- Xanthosine 5'-phosphate <=> Xanthosine. Xanthosine 5'-phosphate + H2O <=> Xanthosine + Orthophosphate (R02719, EC 3.1.3.5). Catalysed by 5'-nucleotidase: FH779_03465; 5'/3'-nucleotidase: surE (FH779_13570).
- Xanthosine <=> Xanthine. Xanthosine + Orthophosphate <=> Xanthine + alpha-D-Ribose 1-phosphate (R02297, EC 2.4.2.1). Catalysed by purine-nucleoside phosphorylase: FH779_10760.
- L-Asparagine <=> L-Aspartate. ATP + L-Aspartate + Ammonia <=> AMP + Diphosphate + L-Asparagine (R00483, EC 6.3.1.1). Catalysed by aspartate--ammonia ligase: FH779_16925.
- L-Asparagine <=> L-Aspartate. L-Asparagine + H2O <=> L-Aspartate + Ammonia (R00485, EC 3.5.1.1). Catalysed by L-asparaginase: FH779_02710; L-asparaginase / beta-aspartyl-peptidase: FH779_07440, FH779_11335.
- Sulfate <=> Adenylyl sulfate. ATP + Sulfate <=> Diphosphate + Adenylyl sulfate (R00529, EC 2.7.7.4). Catalysed by sulfate adenylyltransferase subunit 1: FH779_11860; sulfate adenylyltransferase subunit 2: FH779_11865.
- L-Asparagine <=> L-Aspartate. ATP + L-Aspartate + L-Glutamine + H2O <=> AMP + Diphosphate + L-Asparagine + L-Glutamate (R00578, EC 6.3.5.4). Catalysed by asparagine synthase (glutamine-hydrolysing): asnB (FH779_17385).
- N-Acetylornithine <=> L-Ornithine. N-Acetylornithine + H2O <=> Acetate + L-Ornithine (R00669, EC 3.5.1.16). Catalysed by acetylornithine deacetylase: FH779_02630.
- Ethanol <=> Acetaldehyde. Ethanol + NADP+ <=> Acetaldehyde + NADPH + H+ (R00746, EC 1.1.1.2). Catalysed by alcohol dehydrogenase (NADP+): FH779_00105.
- 5-Phosphoribosylamine <=> 5-Phospho-alpha-D-ribose 1-diphosphate. 5-Phosphoribosylamine + Diphosphate + L-Glutamate <=> L-Glutamine + 5-Phospho-alpha-D-ribose 1-diphosphate + H2O (R01072, EC 2.4.2.14). Catalysed by amidophosphoribosyltransferase: FH779_12040.
- L-Leucine <=> 4-Methyl-2-oxopentanoate. L-Leucine + 2-Oxoglutarate <=> 4-Methyl-2-oxopentanoate + L-Glutamate (R01090, EC 2.6.1.42). Catalysed by branched-chain amino acid aminotransferase: FH779_02555, FH779_09445.
- Butanoyl-CoA <=> Crotonoyl-CoA. Butanoyl-CoA + NAD+ <=> Crotonoyl-CoA + NADH + H+ (R01171, EC 1.3.1.44). Catalysed by enoyl-[acyl-carrier protein] reductase / trans-2-enoyl-CoA reductase (NAD+): FH779_03180.
- N-Acetylornithine <=> N-Acetyl-L-glutamate 5-semialdehyde. N-Acetylornithine + 2-Oxoglutarate <=> N-Acetyl-L-glutamate 5-semialdehyde + L-Glutamate (R02283, EC 2.6.1.11). Catalysed by acetylornithine/N-succinyldiaminopimelate aminotransferase: FH779_02665, FH779_08465.
- Prunasin <=> Mandelonitrile. Prunasin + H2O <=> Mandelonitrile + D-Glucose (R02558, EC 3.2.1.21). Catalysed by beta-glucosidase: FH779_07720.
- Prunasin <=> Amygdalin. Prunasin + D-Glucose <=> Amygdalin + H2O (R02985, EC 3.2.1.21). Catalysed by beta-glucosidase: FH779_07720.
- (S)-3-Hydroxybutanoyl-CoA <=> Crotonoyl-CoA. (S)-3-Hydroxybutanoyl-CoA <=> Crotonoyl-CoA + H2O (R03026, EC 4.2.1.150). Catalysed by short-chain-enoyl-CoA hydratase: FH779_01075.
- 5-Phosphoribosylamine <=> 5'-Phosphoribosylglycinamide. ATP + 5-Phosphoribosylamine + Glycine <=> ADP + Orthophosphate + 5'-Phosphoribosylglycinamide (R04144, EC 6.3.4.13). Catalysed by phosphoribosylamine---glycine ligase: purD (FH779_11970).
- 5'-Phosphoribosylglycinamide <=> 5'-Phosphoribosyl-N-formylglycinamide. 10-Formyltetrahydrofolate + 5'-Phosphoribosylglycinamide <=> Tetrahydrofolate + 5'-Phosphoribosyl-N-formylglycinamide (R04325, EC 2.1.2.2). Catalysed by phosphoribosylglycinamide formyltransferase 1: FH779_10995, purN (FH779_11985).
- 5'-Phosphoribosyl-N-formylglycinamide <=> 2-(Formamido)-N1-(5'-phosphoribosyl)acetamidine. ATP + 5'-Phosphoribosyl-N-formylglycinamide + L-Glutamine + H2O <=> ADP + Orthophosphate + 2-(Formamido)-N1-(5'-phosphoribosyl)acetamidine + L-Glutamate (R04463, EC 6.3.5.3). Catalysed by phosphoribosylformylglycinamidine synthase: FH779_12050.
- 2-(Formamido)-N1-(5'-phosphoribosyl)acetamidine <=> Aminoimidazole ribotide. ATP + 2-(Formamido)-N1-(5'-phosphoribosyl)acetamidine <=> ADP + Orthophosphate + Aminoimidazole ribotide (R04208, EC 6.3.3.1). Catalysed by phosphoribosylformylglycinamidine cyclo-ligase: FH779_12035.
- Aminoimidazole ribotide <=> 5-Carboxyamino-1-(5-phospho-D-ribosyl)imidazole. ATP + Aminoimidazole ribotide + HCO3- <=> ADP + Orthophosphate + 5-Carboxyamino-1-(5-phospho-D-ribosyl)imidazole (R07404, EC 6.3.4.18). Catalysed by 5-(carboxyamino)imidazole ribonucleotide synthase: FH779_16135.
- 5-Carboxyamino-1-(5-phospho-D-ribosyl)imidazole <=> 1-(5-Phospho-D-ribosyl)-5-amino-4-imidazolecarboxylate (R07405, EC 5.4.99.18). Catalysed by 5-(carboxyamino)imidazole ribonucleotide mutase: purE (FH779_16140).
- 1-(5-Phospho-D-ribosyl)-5-amino-4-imidazolecarboxylate <=> 1-(5'-Phosphoribosyl)-5-amino-4-(N-succinocarboxamide)-imidazole. ATP + 1-(5-Phospho-D-ribosyl)-5-amino-4-imidazolecarboxylate + L-Aspartate <=> ADP + Orthophosphate + 1-(5'-Phosphoribosyl)-5-amino-4-(N-succinocarboxamide)-imidazole (R04591, EC 6.3.2.6). Catalysed by phosphoribosylaminoimidazole-succinocarboxamide synthase: FH779_12045.
- 1-(5'-Phosphoribosyl)-5-amino-4-(N-succinocarboxamide)-imidazole <=> 1-(5'-Phosphoribosyl)-5-amino-4-imidazolecarboxamide. 1-(5'-Phosphoribosyl)-5-amino-4-(N-succinocarboxamide)-imidazole <=> Fumarate + 1-(5'-Phosphoribosyl)-5-amino-4-imidazolecarboxamide (R04559, EC 4.3.2.2). Catalysed by adenylosuccinate lyase: FH779_04985.
- 1-(5'-Phosphoribosyl)-5-amino-4-imidazolecarboxamide <=> 1-(5'-Phosphoribosyl)-5-formamido-4-imidazolecarboxamide. 10-Formyltetrahydrofolate + 1-(5'-Phosphoribosyl)-5-amino-4-imidazolecarboxamide <=> Tetrahydrofolate + 1-(5'-Phosphoribosyl)-5-formamido-4-imidazolecarboxamide (R04560, EC 2.1.2.3). Catalysed by phosphoribosylaminoimidazolecarboxamide formyltransferase / IMP cyclohydrolase: purH.
- 2-Octaprenyl-6-methoxy-1,4-benzoquinone <=> 2-Octaprenyl-3-methyl-6-methoxy-1,4-benzoquinone. 2-Octaprenyl-6-methoxy-1,4-benzoquinone + S-Adenosyl-L-methionine <=> 2-Octaprenyl-3-methyl-6-methoxy-1,4-benzoquinone + S-Adenosyl-L-homocysteine (R04990). Catalysed by demethylmenaquinone methyltransferase / 2-methoxy-6-polyprenyl-1,4-benzoquinol methylase: ubiE.
- (S)-3-Methyl-2-oxopentanoic acid + Enzyme N6-(lipoyl)lysine <=> [Dihydrolipoyllysine-residue (2-methylpropanoyl)transferase] S-(2-methylbutanoyl)dihydrolipoyllysine + CO2 (R04225, EC 1.2.4.4). Catalysed by 2-oxoisovalerate dehydrogenase E1 component: FH779_08175.
- Prephytoene diphosphate <=> all-trans-Phytoene + Diphosphate (R07270, EC 2.5.1.32). Catalysed by 15-cis-phytoene synthase: FH779_06985.
- Enzyme N6-(dihydrolipoyl)lysine + NAD+ <=> Enzyme N6-(lipoyl)lysine + NADH + H+ (R07618, EC 1.8.1.4). Catalysed by dihydrolipoyl dehydrogenase: lpdA.

[Other genes on the map]
- FH779_05280: carbon-nitrogen hydrolase [K12251; EC 3.5.1.53]

The pathway described above: Biosynthesis of secondary metabolites - Empedobacter falsenii
KEGG pathway efal01110

[Modules complete in this genome]
- Lysine biosynthesis, DAP aminotransferase pathway, aspartate => lysine (M00527)
- Valine/isoleucine biosynthesis, pyruvate => valine / 2-oxobutanoate => isoleucine (M00019)
- Cysteine biosynthesis, serine => cysteine (M00021)
- Tryptophan biosynthesis, chorismate => tryptophan (M00023)
- C10-C20 isoprenoid biosynthesis, bacteria (M00364)
- Histidine biosynthesis, PRPP => histidine (M00026)
- Pantothenate biosynthesis, valine/L-aspartate => pantothenate (M00119)
- Threonine biosynthesis, aspartate => homoserine => threonine (M00018)
- Lycopene biosynthesis, geranylgeranyl-PP => lycopene (M00097)
- Leucine biosynthesis, 2-oxoisovalerate => 2-oxoisocaproate (M00432)
- dTDP-L-Rha biosynthesis, Glc-1P => dTDP-L-Rha (M00793)

[Related pathways]
- Glycolysis / Gluconeogenesis; Citrate cycle (TCA cycle); Pentose phosphate pathway; Ascorbate and aldarate metabolism; Ubiquinone and other terpenoid-quinone biosynthesis; Arginine biosynthesis; Purine metabolism; Alanine, aspartate and glutamate metabolism; Tetracycline biosynthesis; Glycine, serine and threonine metabolism; Monobactam biosynthesis; Cysteine and methionine metabolism; Valine, leucine and isoleucine degradation; Valine, leucine and isoleucine biosynthesis; Lysine biosynthesis; Histidine metabolism; Tryptophan metabolism; Phenylalanine, tyrosine and tryptophan biosynthesis; Novobiocin biosynthesis; Cyanoamino acid metabolism; Starch and sucrose metabolism; Streptomycin biosynthesis; Polyketide sugar unit biosynthesis; Acarbose and validamycin biosynthesis; Glycerophospholipid metabolism; alpha-Linolenic acid metabolism; Glyoxylate and dicarboxylate metabolism; Butanoate metabolism; Riboflavin metabolism; Pantothenate and CoA biosynthesis; Porphyrin metabolism; Terpenoid backbone biosynthesis; Carotenoid biosynthesis; Biosynthesis of various plant secondary metabolites
